A KEGG organism pathway
Organism: Anopheles stephensi (Asian malaria mosquito) (Eukaryotes > Animals > Insects > Diptera) (part 8 of 9)
Derived from the reference map by orthology, which does not show that the pathway is active here.

Further reactions
* 3,4-Dihydroxymandelaldehyde <=> L-Adrenaline. L-Adrenaline + H2O + Oxygen <=> 3,4-Dihydroxymandelaldehyde + Methylamine + Hydrogen peroxide (R02919, EC 1.4.3.4). Catalysed by monoamine oxidase: shps.
* L-Metanephrine <=> 3-Methoxy-4-hydroxyphenylglycolaldehyde. L-Metanephrine + H2O + Oxygen <=> 3-Methoxy-4-hydroxyphenylglycolaldehyde + Hydrogen peroxide + Methylamine (R04894, EC 1.4.3.4). Catalysed by monoamine oxidase: shps.
* 3-Methoxy-4-hydroxyphenylglycolaldehyde <=> 3-Methoxy-4-hydroxymandelate. 3-Methoxy-4-hydroxyphenylglycolaldehyde + NAD+ + H2O <=> 3-Methoxy-4-hydroxymandelate + NADH + H+ (R04891, EC 1.2.1.5). Catalysed by aldehyde dehydrogenase (NAD(P)+): Aldh-III.
* 3-Methoxy-4-hydroxyphenylglycolaldehyde <=> 3-Methoxy-4-hydroxymandelate. 3-Methoxy-4-hydroxyphenylglycolaldehyde + NADP+ + H2O <=> 3-Methoxy-4-hydroxymandelate + NADPH + H+ (R04892, EC 1.2.1.5). Catalysed by aldehyde dehydrogenase (NAD(P)+): Aldh-III.
* 3,4-Dihydroxymandelaldehyde <=> 3,4-Dihydroxyphenylethyleneglycol. 3,4-Dihydroxyphenylethyleneglycol + NAD+ <=> 3,4-Dihydroxymandelaldehyde + NADH + H+ (R04880, EC 1.1.1.1). Catalysed by S-(hydroxymethyl)glutathione dehydrogenase / alcohol dehydrogenase: Fdh.
* 3,4-Dihydroxymandelaldehyde <=> 3,4-Dihydroxymandelate. 3,4-Dihydroxymandelaldehyde + NAD+ + H2O <=> 3,4-Dihydroxymandelate + NADH + H+ (R04882, EC 1.2.1.5). Catalysed by aldehyde dehydrogenase (NAD(P)+): Aldh-III.
* 3,4-Dihydroxymandelaldehyde <=> 3,4-Dihydroxymandelate. 3,4-Dihydroxymandelaldehyde + NADP+ + H2O <=> 3,4-Dihydroxymandelate + NADPH + H+ (R04883, EC 1.2.1.5). Catalysed by aldehyde dehydrogenase (NAD(P)+): Aldh-III.
* L-Normetanephrine <=> 3-Methoxy-4-hydroxyphenylglycolaldehyde. L-Normetanephrine + H2O + Oxygen <=> 3-Methoxy-4-hydroxyphenylglycolaldehyde + Ammonia + Hydrogen peroxide (R04893, EC 1.4.3.4). Catalysed by monoamine oxidase: shps.
* L-Glutamate 5-semialdehyde <=> L-Glutamate. L-Glutamate 5-semialdehyde + NAD+ + H2O <=> L-Glutamate + NADH + H+ (R00245, EC 1.2.1.88). Catalysed by 1-pyrroline-5-carboxylate dehydrogenase: P5CDh1.
* 3'-Phosphoadenylyl sulfate <=> Adenylyl sulfate. 3'-Phosphoadenylyl sulfate + H2O <=> Adenylyl sulfate + Orthophosphate (R00508, EC 3.1.3.7). Catalysed by 3'(2'), 5'-bisphosphate nucleotidase: 118507784; Golgi-resident PAP phosphatase: 118506482.
* D-Galactose <=> Galactitol. D-Galactose + NADH + H+ <=> Galactitol + NAD+ (R01093, EC 1.1.1.21). Catalysed by aldehyde reductase: 118503756, 118503768, 118503769, 118503770, 118503771, 118503778, 118510997.
* D-Galactose <=> Galactitol. D-Galactose + NADPH + H+ <=> Galactitol + NADP+ (R01095, EC 1.1.1.21). Catalysed by aldehyde reductase: 118503756, 118503768, 118503769, 118503770, 118503771, 118503778, 118510997.
* Lactose <=> alpha-D-Glucose + D-Galactose. Lactose + H2O <=> alpha-D-Glucose + D-Galactose (R01678, EC 3.2.1.23). Catalysed by beta-galactosidase: 118505563, 118505565, 118505566.
* 1-Alkyl-2-acylglycerol <=> 1-Alkyl-2-acylglycerophosphoethanolamine. CDP-ethanolamine + 1-Alkyl-2-acylglycerol <=> CMP + 1-Alkyl-2-acylglycerophosphoethanolamine (R06364, EC 2.7.8.1). Catalysed by ethanolaminephosphotransferase: 118512456, 118513532; choline/ethanolamine phosphotransferase: bbc.
* sn-Glycerol 3-phosphate <=> Glycerone phosphate. sn-Glycerol 3-phosphate + NAD+ <=> Glycerone phosphate + NADH + H+ (R00842, EC 1.1.1.8). Catalysed by glycerol-3-phosphate dehydrogenase (NAD+): Gpdh1 (118512095).
* sn-Glycerol 3-phosphate <=> Glycerol. ATP + Glycerol <=> ADP + sn-Glycerol 3-phosphate (R00847, EC 2.7.1.30). Catalysed by glycerol kinase: 118505703, 118505718, 118508579, Gk1 (118514447), mri (118514450).
* sn-Glycerol 3-phosphate <=> Glycerone phosphate. sn-Glycerol 3-phosphate + FAD <=> Glycerone phosphate + FADH2 (R00848, EC 1.1.5.3). Catalysed by glycerol-3-phosphate dehydrogenase: Gpo1 (118506324).
* Acylglycerone phosphate <=> O-Alkylglycerone phosphate. Acylglycerone phosphate + Long-chain alcohol <=> O-Alkylglycerone phosphate + Long-chain acid anion (R04311, EC 2.5.1.26). Catalysed by alkyldihydroxyacetonephosphate synthase: Agps (118507906).
* 1-Alkyl-2-acetyl-sn-glycerol <=> 2-Acetyl-1-alkyl-sn-glycero-3-phosphocholine. CDP-choline + 1-Alkyl-2-acetyl-sn-glycerol <=> CMP + 2-Acetyl-1-alkyl-sn-glycero-3-phosphocholine (R04321, EC 2.7.8.2). Catalysed by choline/ethanolamine phosphotransferase: bbc.
* 2-Acetyl-1-alkyl-sn-glycero-3-phosphocholine <=> 1-Organyl-2-lyso-sn-glycero-3-phosphocholine. Acetyl-CoA + 1-Organyl-2-lyso-sn-glycero-3-phosphocholine <=> CoA + 2-Acetyl-1-alkyl-sn-glycero-3-phosphocholine (R03437, EC 2.3.1.67). Catalysed by lysophosphatidylcholine acyltransferase / lyso-PAF acetyltransferase: LPCAT (118515758), 118515873.
* 1-Organyl-2-lyso-sn-glycero-3-phosphocholine <=> 1-Radyl-2-acyl-sn-glycero-3-phosphocholine. Acyl-CoA + 1-Organyl-2-lyso-sn-glycero-3-phosphocholine <=> CoA + 1-Radyl-2-acyl-sn-glycero-3-phosphocholine (R03438, EC 2.3.1.23). Catalysed by lysophosphatidylcholine acyltransferase / lyso-PAF acetyltransferase: LPCAT, 118515873.
* 1-Organyl-2-lyso-sn-glycero-3-phosphocholine <=> 1-Radyl-2-acyl-sn-glycero-3-phosphocholine. 1-Radyl-2-acyl-sn-glycero-3-phosphocholine + H2O <=> 1-Organyl-2-lyso-sn-glycero-3-phosphocholine + Carboxylate (R07387, EC 3.1.1.4). Catalysed by secretory phospholipase A2: GXIVsPLA2, GIIIspla2, 118507215, 118512409, 118512410, 118512569; calcium-independent phospholipase A2: iPLA2-VIA.
* 2-Acetyl-1-alkyl-sn-glycero-3-phosphocholine <=> 1-Organyl-2-lyso-sn-glycero-3-phosphocholine. 2-Acetyl-1-alkyl-sn-glycero-3-phosphocholine + H2O <=> 1-Organyl-2-lyso-sn-glycero-3-phosphocholine + Acetate (R04452, EC 3.1.1.47). Catalysed by platelet-activating factor acetylhydrolase IB subunit alpha: Lis-1 (118508026); platelet-activating factor acetylhydrolase IB subunit beta/gamma: Paf-AHalpha (118503485).
* 1,2-Diacyl-sn-glycerol <=> Phosphatidate. ATP + 1,2-Diacyl-sn-glycerol <=> ADP + Phosphatidate (R02240, EC 2.7.1.107). Catalysed by diacylglycerol kinase (ATP): rdgA (118505477), 118506354, 118506724, Dgkepsilon (118511570), Dgk (118511792).
* N-Acetyl-D-glucosamine 6-phosphate <=> D-Glucosamine 6-phosphate. N-Acetyl-D-glucosamine 6-phosphate + H2O <=> D-Glucosamine 6-phosphate + Acetate (R02059, EC 3.5.1.25). Catalysed by N-acetylglucosamine-6-phosphate deacetylase: 118502871.
* cis-4-Hydroxy-D-proline <=> 1-Pyrroline-4-hydroxy-2-carboxylate. cis-4-Hydroxy-D-proline + Oxygen <=> 1-Pyrroline-4-hydroxy-2-carboxylate + Hydrogen peroxide (R04221, EC 1.4.3.3). Catalysed by D-amino-acid oxidase: 118505292, 118517184, Daao2.
* 3-(Methylthio)propanoate <=> 1,2-Dihydroxy-5-(methylthio)pent-1-en-3-one. 1,2-Dihydroxy-5-(methylthio)pent-1-en-3-one + Oxygen <=> 3-(Methylthio)propanoate + Formate + CO (R07363, EC 1.13.11.53). Catalysed by 1,2-dihydroxy-3-keto-5-methylthiopentene dioxygenase: Adi1.
* Phytic acid <=> 1-Diphosinositol pentakisphosphate. ATP + Phytic acid <=> ADP + 1-Diphosinositol pentakisphosphate (R05799, EC 2.7.4.24). Catalysed by inositol-hexakisphosphate/diphosphoinositol-pentakisphosphate 1-kinase: l(1)G0196 (118510994).
* 1-Diphosinositol pentakisphosphate <=> 1D-myo-Inositol 1,5-bis(diphosphate) 2,3,4,6-tetrakisphosphate. ATP + 1-Diphosinositol pentakisphosphate <=> ADP + 1D-myo-Inositol 1,5-bis(diphosphate) 2,3,4,6-tetrakisphosphate (R10548, EC 2.7.4.21). Catalysed by inositol-hexakisphosphate 5-kinase: Ip6k (118505839).
* Phytic acid <=> 5-PP-InsP5. ATP + Phytic acid <=> ADP + 5-PP-InsP5 (R09087, EC 2.7.4.21). Catalysed by inositol-hexakisphosphate 5-kinase: Ip6k.
* 5-PP-InsP5 <=> 1D-myo-Inositol 1,5-bis(diphosphate) 2,3,4,6-tetrakisphosphate. ATP + 5-PP-InsP5 <=> ADP + 1D-myo-Inositol 1,5-bis(diphosphate) 2,3,4,6-tetrakisphosphate (R08964, EC 2.7.4.24). Catalysed by inositol-hexakisphosphate/diphosphoinositol-pentakisphosphate 1-kinase: l(1)G0196.
* 1-Acylglycerol <=> 1-Acyl-sn-glycerol 3-phosphate. ATP + 1-Acylglycerol <=> ADP + 1-Acyl-sn-glycerol 3-phosphate (R02757, EC 2.7.1.94). Catalysed by acylglycerol kinase: Mulk (118511485).
* 1-Acylglycerol <=> 1,2-Diacyl-sn-glycerol. Acyl-CoA + 1-Acylglycerol <=> CoA + 1,2-Diacyl-sn-glycerol (R03755, EC 2.3.1.22). Catalysed by 2-acylglycerol O-acyltransferase 2: 118513082.
* 1-Acylglycerol <=> 1,2-Diacyl-sn-glycerol. 2,3-Dehydroacyl-CoA + 1-Acylglycerol <=> CoA + 1,2-Diacyl-sn-glycerol (R03756, EC 2.3.1.22). Catalysed by 2-acylglycerol O-acyltransferase 2: 118513082.
* Globotriaosylceramide <=> Globoside. H2O + Globoside <=> N-Acetyl-D-galactosamine + Globotriaosylceramide (R05963, EC 3.2.1.52). Catalysed by hexosaminidase: Hexo2, Hexo1, 118511206.
* Globoside <=> IV4-alpha-Gal-Gb4Cer. UDP-D-galactose + Globoside <=> UDP + IV4-alpha-Gal-Gb4Cer (R11376, EC 2.4.1.228). Catalysed by lactosylceramide 4-alpha-galactosyltransferase: 118511813, 118511814.
* NORint <=> NOR2 antigen. UDP-D-galactose + NORint <=> UDP + NOR2 antigen (R11377, EC 2.4.1.228). Catalysed by lactosylceramide 4-alpha-galactosyltransferase: 118511813, 118511814.
* GM2 <=> GM1. GM1 + H2O <=> GM2 + D-Galactose (R06010, EC 3.2.1.23). Catalysed by beta-galactosidase: 118505563, 118505565, 118505566.
* GM3 <=> GM2. GM2 + H2O <=> GM3 + N-Acetyl-D-galactosamine (R06004, EC 3.2.1.52). Catalysed by hexosaminidase: Hexo2, Hexo1, 118511206.
* Phosphatidylethanolamine <=> Phosphatidate. Phosphatidylethanolamine + H2O <=> Ethanolamine + Phosphatidate (R02051, EC 3.1.4.4). Catalysed by phospholipase D1/2: Pld; phospholipase D3/4: 118503466.
* CDP-diacylglycerol <=> Phosphatidylglycerophosphate. CDP-diacylglycerol + sn-Glycerol 3-phosphate <=> CMP + Phosphatidylglycerophosphate (R01801, EC 2.7.8.5). Catalysed by CDP-diacylglycerol---glycerol-3-phosphate 3-phosphatidyltransferase: PGS1 (118504974).
* CDP-diacylglycerol + Phosphatidylglycerol <=> Cardiolipin. Phosphatidylglycerol + CDP-diacylglycerol <=> Cardiolipin + CMP (R02030, EC 2.7.8.41). Catalysed by cardiolipin synthase (CMP-forming): CLS (118508560).
* D-Glucose 6-phosphate <=> D-Glucose. ATP + D-Glucose <=> ADP + D-Glucose 6-phosphate (R00299, EC 2.7.1.1). Catalysed by hexokinase: Hex-A.
* D-Glucose 6-phosphate <=> D-Glucose. D-Glucose 6-phosphate + H2O <=> D-Glucose + Orthophosphate (R00303, EC 3.1.3.9). Catalysed by glucose-6-phosphatase: 118513876, 118517093.
* D-Glucose 6-phosphate <=> D-Fructose 6-phosphate (R00771, EC 5.3.1.9). Catalysed by glucose-6-phosphate isomerase: Pgi.
* D-Glucose 6-phosphate <=> 1D-myo-Inositol 3-phosphate (R07324, EC 5.5.1.4). Catalysed by myo-inositol-1-phosphate synthase: Inos (118507407).
* D-Ornithine <=> 5-Amino-2-oxopentanoic acid. D-Ornithine + H2O + Oxygen <=> 5-Amino-2-oxopentanoic acid + Ammonia + Hydrogen peroxide (R02457, EC 1.4.3.3). Catalysed by D-amino-acid oxidase: 118505292, 118517184, Daao2.
* Lactosylceramide <=> Glucosylceramide. Lactosylceramide + H2O <=> Glucosylceramide + D-Galactose (R03355, EC 3.2.1.23). Catalysed by beta-galactosidase: 118505563, 118505565, 118505566.
* Lactosylceramide sulfate <=> Gangliotriaosylceramide-II3 sulfate. Gangliotriaosylceramide-II3 sulfate + H2O <=> Lactosylceramide sulfate + N-Acetyl-D-galactosamine (R12963, EC 3.2.1.52). Catalysed by hexosaminidase: Hexo2, Hexo1, 118511206.
* Glutathione <=> Cys-Gly. Glutathione + H2O <=> Cys-Gly + L-Glutamate (R00494, EC 3.4.19.13). Catalysed by gamma-glutamyltranspeptidase / glutathione hydrolase / leukotriene-C4 hydrolase: 118508359, 118511011, 118512225.
* Cys-Gly <=> Glycine + L-Cysteine. Cys-Gly + H2O <=> L-Cysteine + Glycine (R00899, EC 3.4.11.1, 3.4.11.2). Catalysed by leucyl aminopeptidase: Dip-B (118505808); aminopeptidase N: 118503806, 118506173, 118506638, 118506639, 118506878, superdeath (118507521), 118507528, 118512258, 118512315, 118513317, 118517712; cytosol aminopeptidase: 118502407, 118506563, 118514097, 118516394.
* Glutathione <=> (5-L-Glutamyl)-L-amino acid. Glutathione + L-Amino acid <=> Cys-Gly + (5-L-Glutamyl)-L-amino acid (R01262, EC 2.3.2.2). Catalysed by gamma-glutamyltranspeptidase / glutathione hydrolase / leukotriene-C4 hydrolase: 118508359, 118511011, 118512225.
* (5-L-Glutamyl)-L-amino acid <=> 5-Oxoproline. (5-L-Glutamyl)-L-amino acid <=> 5-Oxoproline + L-Amino acid (R03749, EC 4.3.2.9). Catalysed by gamma-glutamylcyclotransferase: 118504882.
* Glutathione <=> R-S-Glutathione. RX + Glutathione <=> Halide + R-S-Glutathione (R03522, EC 2.5.1.18). Catalysed by glutathione S-transferase: 118502999, 118503000, GstD11 (118503001), 118503002, 118503003, 118503004, 118503123, 118503124, 118503126, 118503127, 118503128, 118503895, 118504242, 118506978, 118510034, 118510840, 118512550, 118512551, 118512552, 118512553, 118512554, 118512555, 118512907, 118512913, 118513164, 118513198, gfzf (118514783), 118516655, 118517494; prostaglandin-H2 D-isomerase / glutathione transferase: GstS1 (118507916).
* R-S-Glutathione <=> R-S-Cysteinylglycine. R-S-Glutathione + H2O <=> R-S-Cysteinylglycine + L-Glutamate (R03916, EC 2.3.2.2). Catalysed by gamma-glutamyltranspeptidase / glutathione hydrolase / leukotriene-C4 hydrolase: 118508359, 118511011, 118512225.
* R-S-Cysteinylglycine <=> S-Substituted L-cysteine. R-S-Cysteinylglycine + H2O <=> S-Substituted L-cysteine + Glycine (R04951, EC 3.4.11.1, 3.4.11.2). Catalysed by leucyl aminopeptidase: Dip-B; aminopeptidase N: 118503806, 118506173, 118506638, 118506639, 118506878, superdeath, 118507528, 118512258, 118512315, 118513317, 118517712; cytosol aminopeptidase: 118502407, 118506563, 118514097, 118516394.
* Glutathione <=> 5-Oxoproline + Cys-Gly. Glutathione <=> Cys-Gly + 5-Oxoproline (R11861, EC 4.3.2.7). Catalysed by glutathione-specific gamma-glutamylcyclotransferase: 118505243, 118506733, 118517171.
* Glutathione disulfide <=> Glutathione. Hydrogen peroxide + 2 Glutathione <=> Glutathione disulfide + 2 H2O (R00274, EC 1.11.1.9). Catalysed by glutathione peroxidase: 118506395, 118506396.
* Glutathione disulfide <=> Glutathione. Lipid hydroperoxide + 2 Glutathione <=> Lipid + Glutathione disulfide + 2 H2O (R03167, EC 1.11.1.12). Catalysed by phospholipid-hydroperoxide glutathione peroxidase: 118517422.
* Glutathione disulfide <=> Glutathione. 2 Glutathione + ROOH <=> Glutathione disulfide + H2O + ROH (R12578, EC 1.11.1.27). Catalysed by peroxiredoxin 6: Prx6a.
* Paragloboside <=> IV4Gala-nLc4-Cer. UDP-D-galactose + Paragloboside <=> UDP + IV4Gala-nLc4-Cer (R11375, EC 2.4.1.228). Catalysed by lactosylceramide 4-alpha-galactosyltransferase: 118511813, 118511814.
* Dolichyl diphosphate <=> Dolichyl phosphate. Dolichyl diphosphate + H2O <=> Dolichyl phosphate + Orthophosphate (R01004, EC 3.6.1.43). Catalysed by dolichyldiphosphatase: 118505014.
* Peptide <=> L-Proline. Peptide + H2O <=> L-Proline + Peptide (R00135, EC 3.4.11.5). Catalysed by cytosol aminopeptidase: 118502407, 118506563, 118514097, 118516394.
* Pyridoxal <=> Pyridoxal phosphate. Pyridoxal phosphate + H2O <=> Pyridoxal + Orthophosphate (R00173, EC 3.1.3.74). Catalysed by pyridoxal phosphate phosphatase PHOSPHO2: 118504382.
* L-Asparagine <=> L-Aspartate. L-Asparagine + H2O <=> L-Aspartate + Ammonia (R00485, EC 3.5.1.1). Catalysed by L-asparaginase / beta-aspartyl-peptidase: 118505866.
* L-Asparagine <=> L-Aspartate. ATP + L-Aspartate + L-Glutamine + H2O <=> AMP + Diphosphate + L-Asparagine + L-Glutamate (R00578, EC 6.3.5.4). Catalysed by asparagine synthase (glutamine-hydrolysing): AsnS (118504634).
* IDP <=> IMP. IDP + H2O <=> IMP + Orthophosphate (R00961, EC 3.6.1.6). Catalysed by ectonucleoside triphosphate diphosphohydrolase 5/6: NTPase; soluble calcium-activated nucleotidase 1: 118507950.
* ITP <=> IMP. ITP + H2O <=> IMP + Diphosphate (R00720, EC 3.6.1.66). Catalysed by XTP/dITP diphosphohydrolase: 118514684.
* ITP <=> IDP. ATP + IDP <=> ADP + ITP (R00722, EC 2.7.4.6). Catalysed by nucleoside-diphosphate kinase: nmdyn-D6, awd.
* Ethanol <=> Acetaldehyde. Ethanol + NADP+ <=> Acetaldehyde + NADPH + H+ (R00746, EC 1.1.1.2). Catalysed by alcohol dehydrogenase (NADP+): 118506788.
* Ethanol <=> Acetaldehyde. Ethanol + NAD+ <=> Acetaldehyde + NADH + H+ (R00754, EC 1.1.1.1). Catalysed by S-(hydroxymethyl)glutathione dehydrogenase / alcohol dehydrogenase: Fdh.
* D-Sorbitol <=> D-Fructose. D-Sorbitol + NAD+ <=> D-Fructose + NADH + H+ (R00875, EC 1.1.1.14). Catalysed by L-iditol 2-dehydrogenase: 118504706, 118504707, 118504708, 118504709.
* P1,P4-Bis(5'-uridyl) tetraphosphate <=> UTP. P1,P4-Bis(5'-uridyl) tetraphosphate + H2O <=> UTP + UMP (R00969, EC 3.6.1.17). Catalysed by bis(5'-nucleosidyl)-tetraphosphatase: Apf.
* Dolichyl phosphate D-mannose <=> GDP-mannose + Dolichyl phosphate. GDP-mannose + Dolichyl phosphate <=> GDP + Dolichyl phosphate D-mannose (R01009, EC 2.4.1.83). Catalysed by dolichol-phosphate mannosyltransferase: Dpm1 (118513369); dolichol-phosphate mannosyltransferase subunit 3: Dpm3 (118507468).
* D-Ribose <=> D-Ribose 5-phosphate. ATP + D-Ribose <=> ADP + D-Ribose 5-phosphate (R01051, EC 2.7.1.15). Catalysed by ribokinase: 118504767.
* ADP-ribose <=> D-Ribose 5-phosphate. ADP-ribose + H2O <=> AMP + D-Ribose 5-phosphate (R01054, EC 3.6.1.13). Catalysed by ADP-ribose diphosphatase: 118510475.
* Histamine <=> L-Histidine. L-Histidine <=> Histamine + CO2 (R01167, EC 4.1.1.22). Catalysed by histidine decarboxylase: Hdc (118508970).
* P1,P4-Bis(5'-guanosyl) tetraphosphate <=> GTP. P1,P4-Bis(5'-guanosyl) tetraphosphate + H2O <=> GTP + GMP (R01232, EC 3.6.1.17). Catalysed by bis(5'-nucleosidyl)-tetraphosphatase: Apf.
* 2-Oxosuccinamate <=> Oxaloacetate. 2-Oxosuccinamate + H2O <=> Oxaloacetate + Ammonia (R00348, EC 3.5.1.3). Catalysed by omega-amidase: 118503594, 118503595, 118503596.
* Acyl-[acyl-carrier protein] <=> trans-2,3-Dehydroacyl-[acyl-carrier protein]. Acyl-[acyl-carrier protein] + NADP+ <=> trans-2,3-Dehydroacyl-[acyl-carrier protein] + NADPH + H+ (R01404, EC 1.3.1.-). Catalysed by fatty acid synthase, animal type: FASN3, FASN1, 118514284, 118514285; mitochondrial enoyl-[acyl-carrier protein] reductase / trans-2-enoyl-CoA reductase: 118507408.
* D-Xylose <=> D-Xylonolactone. D-Xylose + NADP+ <=> D-Xylonolactone + NADPH + H+ (R01430, EC 1.1.1.179). Catalysed by dihydrodiol dehydrogenase / D-xylose 1-dehydrogenase (NADP): 118512038, 118512580.
* D-Xylose <=> Xylitol. Xylitol + NADP+ <=> D-Xylose + NADPH + H+ (R01431, EC 1.1.1.21). Catalysed by aldehyde reductase: 118503756, 118503768, 118503769, 118503770, 118503771, 118503778, 118510997.
* Deoxycytidine <=> dCMP. dCMP + H2O <=> Deoxycytidine + Orthophosphate (R01664, EC 3.1.3.5, 3.1.3.89). Catalysed by 5'-nucleotidase: 118510148, Nt5b; 5'-deoxynucleotidase: 118511122; 5'-nucleotidase: 118507050.
* Deoxycytidine <=> dCMP. ATP + Deoxycytidine <=> ADP + dCMP (R01666, EC 2.7.1.145). Catalysed by deoxynucleoside kinase: 118505597, 118516567.
* Pyridoxal <=> Pyridoxamine. Pyridoxamine + H2O + Oxygen <=> Pyridoxal + Ammonia + Hydrogen peroxide (R01710, EC 1.4.3.5). Catalysed by pyridoxamine 5'-phosphate oxidase: 118506725.
* Pyridoxal <=> Pyridoxine. Pyridoxine + Oxygen <=> Pyridoxal + Hydrogen peroxide (R01711, EC 1.4.3.5). Catalysed by pyridoxamine 5'-phosphate oxidase: 118506725.
* (R)-S-Lactoylglutathione <=> (R)-Lactate. (R)-S-Lactoylglutathione + H2O <=> Glutathione + (R)-Lactate (R01736, EC 3.1.2.6). Catalysed by hydroxyacylglutathione hydrolase: tzn (118506343).
* D-Sorbitol <=> alpha-D-Glucose. D-Sorbitol + NADP+ <=> alpha-D-Glucose + NADPH + H+ (R01787, EC 1.1.1.21). Catalysed by aldehyde reductase: 118503756, 118503768, 118503769, 118503770, 118503771, 118503778, 118510997.
* D-Glucosamine <=> D-Glucosamine 6-phosphate. ATP + D-Glucosamine <=> ADP + D-Glucosamine 6-phosphate (R01961, EC 2.7.1.1). Catalysed by hexokinase: Hex-A.
* Imidazole-4-acetaldehyde <=> Imidazole-4-acetate. Imidazole-4-acetaldehyde + NAD+ + H2O <=> Imidazole-4-acetate + NADH + H+ (R04065, EC 1.2.1.3). Catalysed by aldehyde dehydrogenase (NAD+): 118504718, Aldh, 118512037; aldehyde dehydrogenase family 7 member A1: Aldh7A1.
* N-Methylhistamine <=> Methylimidazole acetaldehyde. N-Methylhistamine + H2O + Oxygen <=> Methylimidazole acetaldehyde + Ammonia + Hydrogen peroxide (R04674, EC 1.4.3.4). Catalysed by monoamine oxidase: shps.
* Methylimidazole acetaldehyde <=> Methylimidazoleacetic acid. Methylimidazole acetaldehyde + NAD+ + H2O <=> Methylimidazoleacetic acid + NADH + H+ (R04996, EC 1.2.1.5). Catalysed by aldehyde dehydrogenase (NAD(P)+): Aldh-III.
* 5alpha-Pregnane-3,20-dione <=> Progesterone. 5alpha-Pregnane-3,20-dione + NADP+ <=> Progesterone + NADPH + H+ (R02208, EC 1.3.1.22). Catalysed by 3-oxo-5-alpha-steroid 4-dehydrogenase 3 / polyprenol reductase: 118512194.
* Arachidonate <=> Phosphatidylcholine. Phosphatidylcholine + H2O <=> 1-Acyl-sn-glycero-3-phosphocholine + Arachidonate (R01317, EC 3.1.1.4). Catalysed by secretory phospholipase A2: GXIVsPLA2, GIIIspla2, 118507215, 118512409, 118512410, 118512569; calcium-independent phospholipase A2: iPLA2-VIA.
* Prostaglandin D2 <=> Prostaglandin H2. Prostaglandin H2 <=> Prostaglandin D2 (R02266, EC 5.3.99.2). Catalysed by prostaglandin-H2 D-isomerase / glutathione transferase: GstS1.
* Nicotinamide-beta-riboside <=> Nicotinamide. Nicotinamide-beta-riboside + Orthophosphate <=> Nicotinamide + alpha-D-Ribose 1-phosphate (R02294, EC 2.4.2.1). Catalysed by purine-nucleoside phosphorylase: 118513081, 118513083.
* Nicotinamide-beta-riboside <=> Nicotinamide D-ribonucleotide. Nicotinamide D-ribonucleotide + H2O <=> Nicotinamide-beta-riboside + Orthophosphate (R02323, EC 3.1.3.5). Catalysed by 5'-nucleotidase: 118510148, Nt5b; 5'-nucleotidase: 118507050.
* Nicotinamide D-ribonucleotide <=> NAD+. ATP + Nicotinamide D-ribonucleotide <=> Diphosphate + NAD+ (R00137, EC 2.7.7.1, 2.7.7.18). Catalysed by nicotinamide mononucleotide adenylyltransferase: Nmnat.
* Bilirubin <=> Bilirubin beta-diglucuronide. 2 UDP-glucuronate + Bilirubin <=> 2 UDP + Bilirubin beta-diglucuronide (R02389, EC 2.4.1.17). Catalysed by glucuronosyltransferase: 118504919, 118504920, 118506220, 118508475, 118509094, 118511553, 118512083, 118513159, 118513160, 118513162, 118513274, 118513862, 118514079, 118514082, 118514446, 118514655, 118516915, 118517662.
* Bilirubin <=> Biliverdin. Bilirubin + NAD+ <=> Biliverdin + NADH + H+ (R02391, EC 1.3.1.24). Catalysed by biliverdin reductase / flavin reductase: 118507626.
* Bilirubin <=> Biliverdin. Bilirubin + NADP+ <=> Biliverdin + NADPH + H+ (R02393, EC 1.3.1.24). Catalysed by biliverdin reductase / flavin reductase: 118507626.
* Cysteamine <=> Hypotaurine. Cysteamine + Oxygen <=> Hypotaurine (R02467, EC 1.13.11.19). Catalysed by cysteamine dioxygenase: 118513491.
* Deoxycytidine <=> Deoxyuridine. Deoxycytidine + H2O <=> Deoxyuridine + Ammonia (R02485, EC 3.5.4.5). Catalysed by cytidine deaminase: 118510725.
* Deoxyuridine <=> dUMP. ATP + Deoxyuridine <=> ADP + dUMP (R02099, EC 2.7.1.145). Catalysed by deoxynucleoside kinase: 118505597, 118516567.
* Deoxyuridine <=> dUMP. dUMP + H2O <=> Deoxyuridine + Orthophosphate (R02102, EC 3.1.3.5, 3.1.3.89). Catalysed by 5'-nucleotidase: 118510148, Nt5b; 5'-deoxynucleotidase: 118511122; 5'-nucleotidase: 118507050.
* Deoxyuridine <=> Uracil. Deoxyuridine + Orthophosphate <=> Uracil + 2-Deoxy-D-ribose 1-phosphate (R02484, EC 2.4.2.3, 2.4.2.1). Catalysed by uridine phosphorylase: 118512672; purine-nucleoside phosphorylase: 118513081, 118513083.
* Cinnamoyl-CoA <=> trans-Cinnamate. ATP + trans-Cinnamate + CoA <=> AMP + Diphosphate + Cinnamoyl-CoA (R02255, EC 6.2.1.12). Catalysed by 4-coumarate--CoA ligase: pdgy, 118506184, 118506185, 118507783, 118508388.
* (R)-Lactaldehyde <=> Methylglyoxal. (R)-Lactaldehyde + NAD+ <=> Methylglyoxal + NADH + H+ (R02527, EC 1.1.1.79). Catalysed by glyoxylate/hydroxypyruvate reductase: 118505655, 118511649, 118511652.
* (R)-S-Lactoylglutathione <=> Methylglyoxal. (R)-S-Lactoylglutathione <=> Glutathione + Methylglyoxal (R02530, EC 4.4.1.5). Catalysed by lactoylglutathione lyase: Glo1 (118503956), 118511624.
* Prostaglandin E2 <=> Prostaglandin H2. Prostaglandin H2 <=> Prostaglandin E2 (R02265, EC 5.3.99.3). Catalysed by microsomal prostaglandin-E synthase 2: Su(P) (118511818); cytosolic prostaglandin-E synthase: p23 (118504237).
* N-Trimethyl-2-aminoethylphosphonate <=> CMP-N-trimethyl-2-aminoethylphosphonate. CTP + N-Trimethyl-2-aminoethylphosphonate <=> Diphosphate + CMP-N-trimethyl-2-aminoethylphosphonate (R02590, EC 2.7.7.15). Catalysed by choline-phosphate cytidylyltransferase: Pcyt2.
* CMP-N-trimethyl-2-aminoethylphosphonate <=> Diacylglyceryl-N-trimethyl-2-aminoethylphosphonate. CMP-N-trimethyl-2-aminoethylphosphonate + 1,2-Diacyl-sn-glycerol <=> CMP + Diacylglyceryl-N-trimethyl-2-aminoethylphosphonate (R04922, EC 2.7.8.2). Catalysed by choline/ethanolamine phosphotransferase: bbc.
* beta-D-Fructose 6-phosphate <=> alpha-D-Glucose 6-phosphate. alpha-D-Glucose 6-phosphate <=> beta-D-Fructose 6-phosphate (R02740, EC 5.3.1.9). Catalysed by glucose-6-phosphate isomerase: Pgi.
* 2-Deoxy-D-ribose 5-phosphate <=> D-Glyceraldehyde 3-phosphate. 2-Deoxy-D-ribose 5-phosphate <=> D-Glyceraldehyde 3-phosphate + Acetaldehyde (R01066, EC 4.1.2.4). Catalysed by deoxyribose-phosphate aldolase: Dera (118514563).
* 2-Deoxy-D-ribose 5-phosphate <=> Deoxyribose. 2-Deoxy-D-ribose 5-phosphate + ADP <=> Deoxyribose + ATP (R02750, EC 2.7.1.15). Catalysed by ribokinase: 118504767.
* P1,P4-Bis(5'-xanthosyl) tetraphosphate <=> XTP. P1,P4-Bis(5'-xanthosyl) tetraphosphate + H2O <=> XTP + Xanthosine 5'-phosphate (R02805, EC 3.6.1.17). Catalysed by bis(5'-nucleosidyl)-tetraphosphatase: Apf.
* XTP <=> Xanthosine 5'-phosphate. XTP + H2O <=> Xanthosine 5'-phosphate + Diphosphate (R02720, EC 3.6.1.66). Catalysed by XTP/dITP diphosphohydrolase: 118514684.
* 5-Hydroxyindoleacetaldehyde <=> Serotonin. Serotonin + H2O + Oxygen <=> 5-Hydroxyindoleacetaldehyde + Ammonia + Hydrogen peroxide (R02908, EC 1.4.3.4). Catalysed by monoamine oxidase: shps.
* Pantetheine <=> Pantetheine 4'-phosphate. ATP + Pantetheine <=> ADP + Pantetheine 4'-phosphate (R02971, EC 2.7.1.33). Catalysed by type II pantothenate kinase: fbl, 118511192, 118515256, 118517337.
* Leukotriene B4 <=> Leukotriene A4. Leukotriene A4 + H2O <=> Leukotriene B4 (R03057, EC 3.3.2.6). Catalysed by leukotriene-A4 hydrolase: 118509074.
* 5(S)-HPETE <=> 5(S)-HETE. 2 Glutathione + 5(S)-HPETE <=> Glutathione disulfide + 5(S)-HETE + H2O (R07034, EC 1.11.1.12). Catalysed by phospholipid-hydroperoxide glutathione peroxidase: 118517422.
* 3-Mercaptolactate <=> Mercaptopyruvate. 3-Mercaptolactate + NAD+ <=> Mercaptopyruvate + NADH + H+ (R03104, EC 1.1.1.27). Catalysed by L-lactate dehydrogenase: 118512268.
* 4-Trimethylammoniobutanal <=> 4-Trimethylammoniobutanoate. 4-Trimethylammoniobutanal + NAD+ + H2O <=> 4-Trimethylammoniobutanoate + NADH + H+ (R03283, EC 1.2.1.3). Catalysed by aldehyde dehydrogenase (NAD+): 118504718, Aldh, 118512037; aldehyde dehydrogenase family 7 member A1: Aldh7A1.
* 4-Trimethylammoniobutanoate <=> Carnitine. 4-Trimethylammoniobutanoate + 2-Oxoglutarate + Oxygen <=> Carnitine + Succinate + CO2 (R02397, EC 1.14.11.1). Catalysed by gamma-butyrobetaine dioxygenase: 118513211.
* Pseudouridine <=> Pseudouridine 5'-phosphate. ATP + Pseudouridine <=> ADP + Pseudouridine 5'-phosphate (R03315, EC 2.7.1.83). Catalysed by pseudouridylate synthase / pseudouridine kinase: 118502591.
* Protein lysine <=> Procollagen 5-hydroxy-L-lysine. Protein lysine + 2-Oxoglutarate + Oxygen <=> Procollagen 5-hydroxy-L-lysine + Succinate + CO2 (R03376, EC 1.14.11.4). Catalysed by procollagen-lysine,2-oxoglutarate 5-dioxygenase, invertebrate: Plod (118505180).
* Procollagen 5-hydroxy-L-lysine <=> 5-(D-Galactosyloxy)-L-lysine-procollagen. UDP-alpha-D-galactose + Procollagen 5-hydroxy-L-lysine <=> UDP + 5-(D-Galactosyloxy)-L-lysine-procollagen (R03380, EC 2.4.1.50). Catalysed by collagen beta-1,O-galactosyltransferase: 118517628.
* L-Hydroxylysine <=> 5-Phosphooxy-L-lysine. GTP + L-Hydroxylysine <=> GDP + 5-Phosphooxy-L-lysine (R03378, EC 2.7.1.81). Catalysed by hydroxylysine kinase: 118507837.
* 1-(1-Alkenyl)-sn-glycero-3-phosphoethanolamine <=> sn-Glycero-3-phosphoethanolamine. 1-(1-Alkenyl)-sn-glycero-3-phosphoethanolamine + H2O <=> Aldehyde + sn-Glycero-3-phosphoethanolamine (R03415, EC 3.3.2.2). Catalysed by alkenylglycerophosphocholine hydrolase: 118512175.
* Phylloquinone <=> Vitamin K1 epoxide. Phylloquinone + Oxidized dithiothreitol + H2O <=> Vitamin K1 epoxide + Dithiothreitol (R03511, EC 1.17.4.4). Catalysed by vitamin-K-epoxide reductase (warfarin-sensitive): Vkor (118511958).
* Vitamin K1 epoxide <=> Phylloquinol. Gla protein + Vitamin K1 epoxide + H2O <=> Gla protein precursor + Phylloquinol + CO2 + Oxygen (R05144, EC 4.1.1.90). Catalysed by vitamin K-dependent gamma-carboxylase: 118509529.
* 2-Hydroxyglutarate <=> 2-Oxoglutarate. 2-Hydroxyglutarate + FAD <=> 2-Oxoglutarate + FADH2 (R03534, EC 1.1.99.2). Catalysed by 2-hydroxyglutarate dehydrogenase: L2HGDH (118514128).
* Carbamate <=> Carbamoyl phosphate. ATP + Carbamate <=> ADP + Carbamoyl phosphate (R01395, EC 6.3.5.5). Catalysed by carbamoyl-phosphate synthase / aspartate carbamoyltransferase / dihydroorotase: rudimentary.
* Hydrogen selenide <=> Selenophosphoric acid. ATP + Hydrogen selenide + H2O <=> AMP + Selenophosphoric acid + Orthophosphate (R03595, EC 2.7.9.3). Catalysed by selenide, water dikinase: 118504132, Sps1 (118513899).
* Selenophosphoric acid <=> L-Selenocysteinyl-tRNA(Sec). O-Phosphoseryl-tRNA(Sec) + Selenophosphoric acid + H2O <=> L-Selenocysteinyl-tRNA(Sec) + 2 Orthophosphate (R08224, EC 2.9.1.2). Catalysed by O-phospho-L-seryl-tRNASec:L-selenocysteinyl-tRNA synthase: 118504300.
* Linoleate <=> Phosphatidylcholine. Phosphatidylcholine + H2O <=> 1-Acyl-sn-glycero-3-phosphocholine + Linoleate (R07064, EC 3.1.1.4). Catalysed by secretory phospholipase A2: GXIVsPLA2, GIIIspla2, 118507215, 118512409, 118512410, 118512569; calcium-independent phospholipase A2: iPLA2-VIA.
* Glutaminyl-tRNA <=> L-Glutamine. ATP + L-Glutamine + tRNA(Gln) <=> AMP + Diphosphate + Glutaminyl-tRNA (R03652, EC 6.1.1.18). Catalysed by glutaminyl-tRNA synthetase: GlnRS (118510979).
* L-Dopachrome <=> 5,6-Dihydroxyindole-2-carboxylate (R03673, EC 5.3.3.12). Catalysed by dopachrome tautomerase: 118502828, 118505408, 118505410, 118505411.
* 5,6-Dihydroxyindole <=> Indole-5,6-quinone. 2 5,6-Dihydroxyindole + Oxygen <=> 2 Indole-5,6-quinone + 2 H2O (R04884, EC 1.14.18.1). Catalysed by tyrosinase: 118504365, 118509466, 118511824, 118511833.
* 2-Dehydro-3-deoxy-L-fuconate <=> L-Fuconate. L-Fuconate <=> 2-Dehydro-3-deoxy-L-fuconate + H2O (R03688, EC 4.2.1.68). Catalysed by L-fuconate dehydratase: 118512998.

Name of this pathway: Metabolic pathways - Anopheles stephensi (Asian malaria mosquito)
KEGG pathway aste01100
